1_BLASTP (AuReMe/MeneVal): L-arginine degradation II (AST pathway)
Organism: an organism or community that the file does not name
5 reactions and 5 genes.
The model file names no subsystems; reactions are grouped by the subsystem or pathway that their identifiers have in BiGG, VMH, KEGG or MetaCyc, so a group may be only a fragment of its pathway.

1. Arginine N-succinyltransferase (ARGININE-N-SUCCINYLTRANSFERASE-RXN)
   L-arginine + succinyl-CoA => N2-succinyl-L-arginine + H+ + CoA  (cytosol)
   Genes: c2147

2. Succinylarginine dihydrolase (SUCCARGDIHYDRO-RXN)
   2 H+ + N2-succinyl-L-arginine + 2 H2O => 2 ammonium + N2-succinyl-L-ornithine + CO2  (cytosol)
   Genes: c2145

3. Succinylornithine transaminase (SUCCORNTRANSAM-RXN)
   N2-succinyl-L-ornithine + 2-oxoglutarate <=> L-glutamate + N2-succinyl-L-glutamate 5-semialdehyde  (cytosol)
   Genes: c2148

4. Succinylglutamic semialdehyde dehydrogenase (SUCCGLUALDDEHYD-RXN)
   N2-succinyl-L-glutamate 5-semialdehyde + NAD+ + H2O => NADH + N2-succinylglutamate + 2 H+  (cytosol)
   Genes: c2146

5. Succinylglutamate desuccinylase (SUCCGLUDESUCC-RXN)
   H2O + N2-succinylglutamate => succinate + L-glutamate  (cytosol)
   Genes: c2144